A KEGG organism pathway
Organism: Yersinia ruckeri Big Creek 74 (serotype O2) (Prokaryotes > Bacteria > Enterobacteria > Yersinia)
Derived from the reference map by orthology, which does not show that the pathway is active here.

## Reactions
- 7-Methyl-3-oxo-6-octenoyl-CoA => 5-Methylhex-4-enoyl-CoA. 7-Methyl-3-oxo-6-octenoyl-CoA + CoA <=> 5-Methylhex-4-enoyl-CoA + Acetyl-CoA (R08091, EC 2.3.1.16). Catalysed by acetyl-CoA acyltransferase: UGYR_05085, fadA (UGYR_08900).
- (2E)-5-Methylhexa-2,4-dienoyl-CoA => 3-Hydroxy-5-methylhex-4-enoyl-CoA. (2E)-5-Methylhexa-2,4-dienoyl-CoA + H2O <=> 3-Hydroxy-5-methylhex-4-enoyl-CoA (R08093, EC 4.2.1.17). Catalysed by 3-hydroxyacyl-CoA dehydrogenase / enoyl-CoA hydratase / 3-hydroxybutyryl-CoA epimerase: fadJ (UGYR_05080); 3-hydroxyacyl-CoA dehydrogenase / enoyl-CoA hydratase / 3-hydroxybutyryl-CoA epimerase / enoyl-CoA isomerase: fadB (UGYR_08895).
- 3-Hydroxy-5-methylhex-4-enoyl-CoA => 5-Methyl-3-oxo-4-hexenoyl-CoA. 3-Hydroxy-5-methylhex-4-enoyl-CoA + NAD+ <=> 5-Methyl-3-oxo-4-hexenoyl-CoA + NADH + H+ (R08094, EC 1.1.1.35). Catalysed by 3-hydroxyacyl-CoA dehydrogenase / enoyl-CoA hydratase / 3-hydroxybutyryl-CoA epimerase: fadJ; 3-hydroxyacyl-CoA dehydrogenase / enoyl-CoA hydratase / 3-hydroxybutyryl-CoA epimerase / enoyl-CoA isomerase: fadB.
- 5-Methyl-3-oxo-4-hexenoyl-CoA => 3-Methylcrotonyl-CoA. 5-Methyl-3-oxo-4-hexenoyl-CoA + CoA <=> 3-Methylcrotonyl-CoA + Acetyl-CoA (R08095, EC 2.3.1.16). Catalysed by acetyl-CoA acyltransferase: UGYR_05085, fadA.
- cis-2-Methyl-5-isopropylhexa-2,5-dienoyl-CoA => 3-Hydroxy-2,6-dimethyl-5-methylene-heptanoyl-CoA. cis-2-Methyl-5-isopropylhexa-2,5-dienoyl-CoA + H2O <=> 3-Hydroxy-2,6-dimethyl-5-methylene-heptanoyl-CoA (R06411, EC 4.2.1.17). Catalysed by 3-hydroxyacyl-CoA dehydrogenase / enoyl-CoA hydratase / 3-hydroxybutyryl-CoA epimerase: fadJ; 3-hydroxyacyl-CoA dehydrogenase / enoyl-CoA hydratase / 3-hydroxybutyryl-CoA epimerase / enoyl-CoA isomerase: fadB.
- trans-2-Methyl-5-isopropylhexa-2,5-dienoyl-CoA => 3-Hydroxy-2,6-dimethyl-5-methylene-heptanoyl-CoA. trans-2-Methyl-5-isopropylhexa-2,5-dienoyl-CoA + H2O <=> 3-Hydroxy-2,6-dimethyl-5-methylene-heptanoyl-CoA (R06412, EC 4.2.1.17). Catalysed by 3-hydroxyacyl-CoA dehydrogenase / enoyl-CoA hydratase / 3-hydroxybutyryl-CoA epimerase: fadJ; 3-hydroxyacyl-CoA dehydrogenase / enoyl-CoA hydratase / 3-hydroxybutyryl-CoA epimerase / enoyl-CoA isomerase: fadB.

Name of this pathway: Pinene, camphor and geraniol degradation - Yersinia ruckeri Big Creek 74 (serotype O2)
KEGG pathway yrb00907
Class: Metabolism > Metabolism of terpenoids and polyketides
